A KEGG organism pathway
Organism: Lactococcus lactis AI06 (Prokaryotes > Bacteria > Bacilli > Lactococcus)
Derived from the reference map by orthology, which does not show that the pathway is active here.

[Reactions]
- (Indol-3-yl)acetamide => Indole-3-acetate. (Indol-3-yl)acetamide + H2O <=> Indole-3-acetate + Ammonia (R03096, EC 3.5.1.4). Catalysed by amidase: ybgE (LG36_0144).
- 2-Oxoadipate => Glutaryl-CoA. 2-Oxoadipate + CoA + NAD+ <=> Glutaryl-CoA + CO2 + NADH + H+ (R01933, EC 1.2.1.-). Catalysed by dihydrolipoyl dehydrogenase: pdhD (LG36_0036).
- Acetoacetyl-CoA => Acetyl-CoA. 2 Acetyl-CoA <=> CoA + Acetoacetyl-CoA (R00238, EC 2.3.1.9). Catalysed by acetyl-CoA C-acetyltransferase: thiL (LG36_1521), fadA (LG36_1738).

The pathway described above: Tryptophan metabolism - Lactococcus lactis AI06
KEGG pathway llj00380
Class: Metabolism > Amino acid metabolism
